MALME_3M (SysBioChalmers/EnzymeConstrained_humanModels): Formation and hydrolysis of cholesterol esters
Organism: Homo sapiens
126 reactions and 3 genes.

reaction | equation | compartment | EC | gene rule | PMID
HMR_3537 | cholesterol-ester pool => 0.0001 cholesterol-ester-10,13,16,19-docosa + 0.0001 cholesterol-ester-10,13,16-docosa + 0.0001 cholesterol-ester-10-hepta + 0.0001 cholesterol-ester-11,14,17-eico + 0.0001 cholesterol-ester-11,14-eicosa + 0.0001 cholesterol-ester-11-docose + 0.0001 cholesterol-ester-11-eico + 0.0001 cholesterol-ester-12,15,18,21-tetracosa + 0.0001 cholesterol-ester-13,16,19-doco + 0.0001 cholesterol-ester-13,16-docosa + 0.0001 cholesterol-ester-13-docose + 0.0001 cholesterol-ester-13-eicose + 0.0001 cholesterol-ester-13-octade + 0.0001 cholesterol-ester-15-tetra + 0.0041 cholesterol-ester-4,7,10,13,16,19-doco + 0.0001 cholesterol-ester-4,7,10,13,16-docosa + 0.0071 cholesterol-ester-5,8,11,14,17-eico + 0.0001 cholesterol-ester-5,8,11-eico + 0.0001 cholesterol-ester-5-tetra + 0.0001 cholesterol-ester-6,9,12,15,18,21-tetra + 0.0001 cholesterol-ester-6,9,12,15,18-tetraco + 0.0001 cholesterol-ester-6,9,12,15-octa + 0.0001 cholesterol-ester-6,9-octa + 0.0001 cholesterol-ester-7,10,13,16,19-docosa + 0.0001 cholesterol-ester-7,10,13,16-docosa + 0.0406 cholesterol-ester-7-hexa + 0.0001 cholesterol-ester-7-octade + 0.0001 cholesterol-ester-7-tetrade + 0.0001 cholesterol-ester-8,11,14,17-eico + 0.0001 cholesterol-ester-8,11-eico + 0.0001 cholesterol-ester-9,12,15,18,21-tetra + 0.0001 cholesterol-ester-9,12,15,18-tetraco + 0.0001 cholesterol-ester-9-eicose + 0.0001 cholesterol-ester-9-heptade + 0.0001 cholesterol-ester-9-octa + 0.0001 cholesterol-ester-9-tetrade + 0.0518 cholesterol-ester-arach + 0.0001 cholesterol-ester-cis-vac + 0.005 cholesterol-ester-dihomo-gamma + 0.0001 cholesterol-ester-docosa + 0.0001 cholesterol-ester-eico + 0.0001 cholesterol-ester-gamma-lin + 0.0001 cholesterol-ester-heneico + 0.0001 cholesterol-ester-hepta + 0.0001 cholesterol-ester-hexacosa + 0.0001 cholesterol-ester-hexecose + 0.0001 cholesterol-ester-laur + 0.5254 cholesterol-ester-lin + 0.0061 cholesterol-ester-linolen + 0.0081 cholesterol-ester-myrist + 0.0001 cholesterol-ester-nanode + 0.1958 cholesterol-ester-ol + 0.138 cholesterol-ester-palm + 0.0001 cholesterol-ester-palmn + 0.0001 cholesterol-ester-penta + 0.0132 cholesterol-ester-stea + 0.0001 cholesterol-ester-tetraco + 0.0001 cholesterol-ester-trico + 0.0001 cholesterol-ester-tridec | lysosome | - | - | -
HMR_3581 | cholesterol-ester-4,7,10,13,16,19-doco + H2O => cholesterol + DHA + H+ | lysosome | 3.1.1.13 | LIPA or CEL | -
HMR_3577 | cholesterol-ester-5,8,11,14,17-eico + H2O => cholesterol + EPA + H+ | lysosome | 3.1.1.13 | LIPA or CEL | -
HMR_3546 | cholesterol-ester-7-hexa + H2O => 7-palmitoleic acid + cholesterol + H+ | lysosome | 3.1.1.13 | LIPA or CEL | -
HMR_3589 | cholesterol-ester-arach + H2O => arachidonate + cholesterol + H+ | lysosome | 3.1.1.13 | LIPA or CEL | 11230747, 8112342
HMR_3588 | cholesterol-ester-dihomo-gamma + H2O => cholesterol + dihomo-gamma-linolenate + H+ | lysosome | 3.1.1.13 | LIPA or CEL | -
HMR_3586 | cholesterol-ester-lin + H2O => cholesterol + H+ + linoleate | lysosome | 3.1.1.13 | LIPA or CEL | 11230747, 8112342
HMR_3574 | cholesterol-ester-linolen + H2O => cholesterol + H+ + linolenate | lysosome | 3.1.1.13 | LIPA or CEL | -
HMR_3540 | cholesterol-ester-myrist + H2O => cholesterol + H+ + myristic acid | lysosome | 3.1.1.13 | LIPA or CEL | -
HMR_3552 | cholesterol-ester-ol + H2O => cholesterol + H+ + oleate | lysosome | 3.1.1.13 | LIPA or CEL | 11230747, 8112342
HMR_3545 | cholesterol-ester-palm + H2O => cholesterol + H+ + palmitate | lysosome | 3.1.1.13 | LIPA or CEL | 11230747, 8112342
HMR_3551 | cholesterol-ester-stea + H2O => cholesterol + H+ + stearate | lysosome | 3.1.1.13 | LIPA or CEL | 11230747, 8112342
Acyl Coenzyme A:Cholesterol O-Acyltransferase | cholesterol + lauroyl-CoA => cholesterol-ester-laur + CoA | endoplasmic reticulum | 2.3.1.26 | SOAT1 | -
Steryl-Ester Acylhydrolase | cholesterol-ester-laur + H2O => cholesterol + H+ + lauric acid | endoplasmic reticulum | 3.1.1.13 | LIPA or CEL | -
Acyl Coenzyme A:Cholesterol O-Acyltransferase | cholesterol + tridecanoyl-CoA => cholesterol-ester-tridec + CoA | endoplasmic reticulum | 2.3.1.26 | SOAT1 | -
Steryl-Ester Acylhydrolase | cholesterol-ester-tridec + H2O => cholesterol + H+ + tridecylic acid | endoplasmic reticulum | 3.1.1.13 | LIPA or CEL | -
Acyl Coenzyme A:Cholesterol O-Acyltransferase | cholesterol + myristoyl-CoA => cholesterol-ester-myrist + CoA | endoplasmic reticulum | 2.3.1.26 | SOAT1 | -
Steryl-Ester Acylhydrolase | cholesterol-ester-myrist + H2O => cholesterol + H+ + myristic acid | endoplasmic reticulum | 3.1.1.13 | LIPA or CEL | -
Acyl Coenzyme A:Cholesterol O-Acyltransferase | (9E)-tetradecenoyl-CoA + cholesterol => cholesterol-ester-9-tetrade + CoA | endoplasmic reticulum | 2.3.1.26 | SOAT1 | -
Steryl-Ester Acylhydrolase | cholesterol-ester-9-tetrade + H2O => (9E)-tetradecenoic acid + cholesterol + H+ | endoplasmic reticulum | 3.1.1.13 | LIPA or CEL | -
Acyl Coenzyme A:Cholesterol O-Acyltransferase | (7Z)-tetradecenoyl-CoA + cholesterol => cholesterol-ester-7-tetrade + CoA | endoplasmic reticulum | 2.3.1.26 | SOAT1 | -
Steryl-Ester Acylhydrolase | cholesterol-ester-7-tetrade + H2O => (7Z)-tetradecenoic acid + cholesterol + H+ | endoplasmic reticulum | 3.1.1.13 | LIPA or CEL | -
Acyl Coenzyme A:Cholesterol O-Acyltransferase | 5-tetradecenoyl-CoA + cholesterol => cholesterol-ester-5-tetra + CoA | endoplasmic reticulum | 2.3.1.26 | SOAT1 | -
Steryl-Ester Acylhydrolase | cholesterol-ester-5-tetra + H2O => cholesterol + H+ + physeteric acid | endoplasmic reticulum | 3.1.1.13 | LIPA or CEL | -
Acyl Coenzyme A:Cholesterol O-Acyltransferase | cholesterol + pentadecanoyl-CoA => cholesterol-ester-penta + CoA | endoplasmic reticulum | 2.3.1.26 | SOAT1 | -
Steryl-Ester Acylhydrolase | cholesterol-ester-penta + H2O => cholesterol + H+ + pentadecylic acid | endoplasmic reticulum | 3.1.1.13 | LIPA or CEL | -
HMR_3632 | cholesterol + palmitoyl-CoA => cholesterol-ester-palm + CoA | endoplasmic reticulum | 2.3.1.26 | SOAT1 | 2760547, 7822296, 9242919
HMR_3691 | cholesterol-ester-palm + H2O => cholesterol + H+ + palmitate | endoplasmic reticulum | 3.1.1.13 | LIPA or CEL | 11230747, 8112342
Acyl Coenzyme A:Cholesterol O-Acyltransferase | 7-hexadecenoyl-CoA + cholesterol => cholesterol-ester-7-hexa + CoA | endoplasmic reticulum | 2.3.1.26 | SOAT1 | -
Steryl-Ester Acylhydrolase | cholesterol-ester-7-hexa + H2O => 7-palmitoleic acid + cholesterol + H+ | endoplasmic reticulum | 3.1.1.13 | LIPA or CEL | -
HMR_3634 | cholesterol + palmitoleoyl-CoA => cholesterol-ester-palmn + CoA | endoplasmic reticulum | 2.3.1.26 | SOAT1 | 2760547, 7822296, 9242919
HMR_3693 | cholesterol-ester-palmn + H2O => cholesterol + palmitolate | endoplasmic reticulum | 3.1.1.13 | LIPA or CEL | 11230747, 8112342
Acyl Coenzyme A:Cholesterol O-Acyltransferase | cholesterol + heptadecanoyl-CoA => cholesterol-ester-hepta + CoA | endoplasmic reticulum | 2.3.1.26 | SOAT1 | -
Steryl-Ester Acylhydrolase | cholesterol-ester-hepta + H2O => cholesterol + H+ + margaric acid | endoplasmic reticulum | 3.1.1.13 | LIPA or CEL | -
Acyl Coenzyme A:Cholesterol O-Acyltransferase | (10Z)-heptadecenoyl-CoA + cholesterol => cholesterol-ester-10-hepta + CoA | endoplasmic reticulum | 2.3.1.26 | SOAT1 | -
Steryl-Ester Acylhydrolase | cholesterol-ester-10-hepta + H2O => (10Z)-heptadecenoic acid + cholesterol + H+ | endoplasmic reticulum | 3.1.1.13 | LIPA or CEL | -
Acyl Coenzyme A:Cholesterol O-Acyltransferase | 9-heptadecenoyl-CoA + cholesterol => cholesterol-ester-9-heptade + CoA | endoplasmic reticulum | 2.3.1.26 | SOAT1 | -
Steryl-Ester Acylhydrolase | cholesterol-ester-9-heptade + H2O => 9-heptadecylenic acid + cholesterol + H+ | endoplasmic reticulum | 3.1.1.13 | LIPA or CEL | -
HMR_3638 | cholesterol + stearoyl-CoA => cholesterol-ester-stea + CoA | endoplasmic reticulum | 2.3.1.26 | SOAT1 | 2760547, 7822296, 9242919
HMR_3697 | cholesterol-ester-stea + H2O => cholesterol + H+ + stearate | endoplasmic reticulum | 3.1.1.13 | LIPA or CEL | 11230747, 8112342
Acyl Coenzyme A:Cholesterol O-Acyltransferase | (13Z)-octadecenoyl-CoA + cholesterol => cholesterol-ester-13-octade + CoA | endoplasmic reticulum | 2.3.1.26 | SOAT1 | -
Steryl-Ester Acylhydrolase | cholesterol-ester-13-octade + H2O => (13Z)-octadecenoic acid + cholesterol + H+ | endoplasmic reticulum | 3.1.1.13 | LIPA or CEL | -
Acyl Coenzyme A:Cholesterol O-Acyltransferase | cholesterol + cis-vaccenoyl-CoA => cholesterol-ester-cis-vac + CoA | endoplasmic reticulum | 2.3.1.26 | SOAT1 | -
Steryl-Ester Acylhydrolase | cholesterol-ester-cis-vac + H2O => cholesterol + cis-vaccenic acid + H+ | endoplasmic reticulum | 3.1.1.13 | LIPA or CEL | -
HMR_3641 | cholesterol + oleoyl-CoA => cholesterol-ester-ol + CoA | endoplasmic reticulum | 2.3.1.26 | SOAT1 | 2760547, 7822296, 9242919
HMR_3700 | cholesterol-ester-ol + H2O => cholesterol + H+ + oleate | endoplasmic reticulum | 3.1.1.13 | LIPA or CEL | 11230747, 8112342
Acyl Coenzyme A:Cholesterol O-Acyltransferase | (9E)-octadecenoyl-CoA + cholesterol => cholesterol-ester-9-octa + CoA | endoplasmic reticulum | 2.3.1.26 | SOAT1 | -
Steryl-Ester Acylhydrolase | cholesterol-ester-9-octa + H2O => cholesterol + elaidate + H+ | endoplasmic reticulum | 3.1.1.13 | LIPA or CEL | -
HMR_3643 | (7Z)-octadecenoyl-CoA + cholesterol => cholesterol-ester-7-octade + CoA | endoplasmic reticulum | 2.3.1.26 | SOAT1 | -
Acyl Coenzyme A:Cholesterol O-Acyltransferase | (6Z,9Z)-octadecadienoyl-CoA + cholesterol => cholesterol-ester-6,9-octa + CoA | endoplasmic reticulum | 2.3.1.26 | SOAT1 | -
Steryl-Ester Acylhydrolase | cholesterol-ester-6,9-octa + H2O => (6Z,9Z)-octadecadienoic acid + cholesterol + H+ | endoplasmic reticulum | 3.1.1.13 | LIPA or CEL | -
Acyl Coenzyme A:Cholesterol O-Acyltransferase | cholesterol + nonadecanoyl-CoA => cholesterol-ester-nanode + CoA | endoplasmic reticulum | 2.3.1.26 | SOAT1 | -
Steryl-Ester Acylhydrolase | cholesterol-ester-nanode + H2O => cholesterol + H+ + nonadecylic acid | endoplasmic reticulum | 3.1.1.13 | LIPA or CEL | -
Acyl Coenzyme A:Cholesterol O-Acyltransferase | cholesterol + eicosanoyl-CoA => cholesterol-ester-eico + CoA | endoplasmic reticulum | 2.3.1.26 | SOAT1 | -
Steryl-Ester Acylhydrolase | cholesterol-ester-eico + H2O => cholesterol + eicosanoate + H+ | endoplasmic reticulum | 3.1.1.13 | LIPA or CEL | -
Acyl Coenzyme A:Cholesterol O-Acyltransferase | (13Z)-eicosenoyl-CoA + cholesterol => cholesterol-ester-13-eicose + CoA | endoplasmic reticulum | 2.3.1.26 | SOAT1 | -
Steryl-Ester Acylhydrolase | cholesterol-ester-13-eicose + H2O => (13Z)-eicosenoic acid + cholesterol + H+ | endoplasmic reticulum | 3.1.1.13 | LIPA or CEL | -
Acyl Coenzyme A:Cholesterol O-Acyltransferase | (11Z)-eicosenoyl-CoA + cholesterol => cholesterol-ester-11-eico + CoA | endoplasmic reticulum | 2.3.1.26 | SOAT1 | -
Steryl-Ester Acylhydrolase | cholesterol-ester-11-eico + H2O => cholesterol + cis-gondoic acid | endoplasmic reticulum | 3.1.1.13 | LIPA or CEL | -
Acyl Coenzyme A:Cholesterol O-Acyltransferase | 9-eicosenoyl-CoA + cholesterol => cholesterol-ester-9-eicose + CoA | endoplasmic reticulum | 2.3.1.26 | SOAT1 | -
Steryl-Ester Acylhydrolase | cholesterol-ester-9-eicose + H2O => 9-eicosenoic acid + cholesterol + H+ | endoplasmic reticulum | 3.1.1.13 | LIPA or CEL | -
Acyl Coenzyme A:Cholesterol O-Acyltransferase | (8Z,11Z)-eicosadienoyl-CoA + cholesterol => cholesterol-ester-8,11-eico + CoA | endoplasmic reticulum | 2.3.1.26 | SOAT1 | -
Steryl-Ester Acylhydrolase | cholesterol-ester-8,11-eico + H2O => 8,11-eicosadienoic acid + cholesterol + H+ | endoplasmic reticulum | 3.1.1.13 | LIPA or CEL | -
Acyl Coenzyme A:Cholesterol O-Acyltransferase | (5Z,8Z,11Z)-eicosatrienoyl-CoA + cholesterol => cholesterol-ester-5,8,11-eico + CoA | endoplasmic reticulum | 2.3.1.26 | SOAT1 | -
Steryl-Ester Acylhydrolase | cholesterol-ester-5,8,11-eico + H2O => cholesterol + mead acid | endoplasmic reticulum | 3.1.1.13 | LIPA or CEL | -
Acyl Coenzyme A:Cholesterol O-Acyltransferase | cholesterol + heneicosanoyl-CoA => cholesterol-ester-heneico + CoA | endoplasmic reticulum | 2.3.1.26 | SOAT1 | -
Steryl-Ester Acylhydrolase | cholesterol-ester-heneico + H2O => cholesterol + H+ + henicosanoic acid | endoplasmic reticulum | 3.1.1.13 | LIPA or CEL | -
Acyl Coenzyme A:Cholesterol O-Acyltransferase | cholesterol + docosanoyl-CoA => cholesterol-ester-docosa + CoA | endoplasmic reticulum | 2.3.1.26 | SOAT1 | -
Steryl-Ester Acylhydrolase | cholesterol-ester-docosa + H2O => behenic acid + cholesterol + H+ | endoplasmic reticulum | 3.1.1.13 | LIPA or CEL | -
Acyl Coenzyme A:Cholesterol O-Acyltransferase | (13Z)-docosenoyl-CoA + cholesterol => cholesterol-ester-13-docose + CoA | endoplasmic reticulum | 2.3.1.26 | SOAT1 | -
Steryl-Ester Acylhydrolase | cholesterol-ester-13-docose + H2O => cholesterol + cis-erucic acid + H+ | endoplasmic reticulum | 3.1.1.13 | LIPA or CEL | -
Acyl Coenzyme A:Cholesterol O-Acyltransferase | (11Z)-docosenoyl-CoA + cholesterol => cholesterol-ester-11-docose + CoA | endoplasmic reticulum | 2.3.1.26 | SOAT1 | -
Steryl-Ester Acylhydrolase | cholesterol-ester-11-docose + H2O => cholesterol + cis-cetoleic acid + H+ | endoplasmic reticulum | 3.1.1.13 | LIPA or CEL | -
Acyl Coenzyme A:Cholesterol O-Acyltransferase | cholesterol + tricosanoyl-CoA => cholesterol-ester-trico + CoA | endoplasmic reticulum | 2.3.1.26 | SOAT1 | -
Steryl-Ester Acylhydrolase | cholesterol-ester-trico + H2O => cholesterol + H+ + tricosanoic acid | endoplasmic reticulum | 3.1.1.13 | LIPA or CEL | -
Acyl Coenzyme A:Cholesterol O-Acyltransferase | cholesterol + tetracosanoyl-CoA => cholesterol-ester-tetraco + CoA | endoplasmic reticulum | 2.3.1.26 | SOAT1 | -
Steryl-Ester Acylhydrolase | cholesterol-ester-tetraco + H2O => cholesterol + H+ + lignocerate | endoplasmic reticulum | 3.1.1.13 | LIPA or CEL | -
Acyl Coenzyme A:Cholesterol O-Acyltransferase | (15Z)-tetracosenoyl-CoA + cholesterol => cholesterol-ester-15-tetra + CoA | endoplasmic reticulum | 2.3.1.26 | SOAT1 | -
Steryl-Ester Acylhydrolase | cholesterol-ester-15-tetra + H2O => cholesterol + H+ + nervonic acid | endoplasmic reticulum | 3.1.1.13 | LIPA or CEL | -
Acyl Coenzyme A:Cholesterol O-Acyltransferase | cholesterol + hexacosanoyl-CoA => cholesterol-ester-hexacosa + CoA | endoplasmic reticulum | 2.3.1.26 | SOAT1 | -
Steryl-Ester Acylhydrolase | cholesterol-ester-hexacosa + H2O => cerotic acid + cholesterol + H+ | endoplasmic reticulum | 3.1.1.13 | LIPA or CEL | -
Acyl Coenzyme A:Cholesterol O-Acyltransferase | cholesterol + hexacosenoyl-CoA => cholesterol-ester-hexecose + CoA | endoplasmic reticulum | 2.3.1.26 | SOAT1 | -
Steryl-Ester Acylhydrolase | cholesterol-ester-hexecose + H2O => cholesterol + H+ + ximenic acid | endoplasmic reticulum | 3.1.1.13 | LIPA or CEL | -
HMR_3661 | cholesterol + linolenoyl-CoA => cholesterol-ester-linolen + CoA | endoplasmic reticulum | 2.3.1.26 | SOAT1 | 2760547, 7822296, 9242919
HMR_3720 | cholesterol-ester-linolen + H2O => cholesterol + H+ + linolenate | endoplasmic reticulum | 3.1.1.13 | LIPA or CEL | 11230747, 8112342
Acyl Coenzyme A:Cholesterol O-Acyltransferase | (6Z,9Z,12Z,15Z)-octadecatetraenoyl-CoA + cholesterol => cholesterol-ester-6,9,12,15-octa + CoA | endoplasmic reticulum | 2.3.1.26 | SOAT1 | -
Steryl-Ester Acylhydrolase | cholesterol-ester-6,9,12,15-octa + H2O => cholesterol + H+ + stearidonic acid | endoplasmic reticulum | 3.1.1.13 | LIPA or CEL | -
Acyl Coenzyme A:Cholesterol O-Acyltransferase | (8Z,11Z,14Z,17Z)-eicosatetraenoyl-CoA + cholesterol => cholesterol-ester-8,11,14,17-eico + CoA | endoplasmic reticulum | 2.3.1.26 | SOAT1 | -
Steryl-Ester Acylhydrolase | cholesterol-ester-8,11,14,17-eico + H2O => cholesterol + H+ + omega-3-arachidonic acid | endoplasmic reticulum | 3.1.1.13 | LIPA or CEL | -
Acyl Coenzyme A:Cholesterol O-Acyltransferase | (5Z,8Z,11Z,14Z,17Z)-eicosapentaenoyl-CoA + cholesterol => cholesterol-ester-5,8,11,14,17-eico + CoA | endoplasmic reticulum | 2.3.1.26 | SOAT1 | -
Steryl-Ester Acylhydrolase | cholesterol-ester-5,8,11,14,17-eico + H2O => cholesterol + EPA + H+ | endoplasmic reticulum | 3.1.1.13 | LIPA or CEL | -
Acyl Coenzyme A:Cholesterol O-Acyltransferase | (7Z,10Z,13Z,16Z,19Z)-docosapentaenoyl-CoA + cholesterol => cholesterol-ester-7,10,13,16,19-docosa + CoA | endoplasmic reticulum | 2.3.1.26 | SOAT1 | -
Steryl-Ester Acylhydrolase | cholesterol-ester-7,10,13,16,19-docosa + H2O => cholesterol + DPA + H+ | endoplasmic reticulum | 3.1.1.13 | LIPA or CEL | -
Acyl Coenzyme A:Cholesterol O-Acyltransferase | (9Z,12Z,15Z,18Z,21Z)-tetracosapentaenoyl-CoA + cholesterol => cholesterol-ester-9,12,15,18,21-tetra + CoA | endoplasmic reticulum | 2.3.1.26 | SOAT1 | -
Steryl-Ester Acylhydrolase | cholesterol-ester-9,12,15,18,21-tetra + H2O => (9Z,12Z,15Z,18Z,21Z)-TPA + cholesterol + H+ | endoplasmic reticulum | 3.1.1.13 | LIPA or CEL | -
Acyl Coenzyme A:Cholesterol O-Acyltransferase | (6Z,9Z,12Z,15Z,18Z,21Z)-tetracosahexaenoyl-CoA + cholesterol => cholesterol-ester-6,9,12,15,18,21-tetra + CoA | endoplasmic reticulum | 2.3.1.26 | SOAT1 | -
Steryl-Ester Acylhydrolase | cholesterol-ester-6,9,12,15,18,21-tetra + H2O => (6Z,9Z,12Z,15Z,18Z,21Z)-THA + cholesterol + H+ | endoplasmic reticulum | 3.1.1.13 | LIPA or CEL | -
Acyl Coenzyme A:Cholesterol O-Acyltransferase | (4Z,7Z,10Z,13Z,16Z,19Z)-docosahexaenoyl-CoA + cholesterol => cholesterol-ester-4,7,10,13,16,19-doco + CoA | endoplasmic reticulum | 2.3.1.26 | SOAT1 | -
Steryl-Ester Acylhydrolase | cholesterol-ester-4,7,10,13,16,19-doco + H2O => cholesterol + DHA + H+ | endoplasmic reticulum | 3.1.1.13 | LIPA or CEL | -
Acyl Coenzyme A:Cholesterol O-Acyltransferase | (11Z,14Z,17Z)-eicosatrienoyl-CoA + cholesterol => cholesterol-ester-11,14,17-eico + CoA | endoplasmic reticulum | 2.3.1.26 | SOAT1 | -
Steryl-Ester Acylhydrolase | cholesterol-ester-11,14,17-eico + H2O => (11Z,14Z,17Z)-eicosatrienoic acid + cholesterol + H+ | endoplasmic reticulum | 3.1.1.13 | LIPA or CEL | -
Acyl Coenzyme A:Cholesterol O-Acyltransferase | 13,16,19-docosatrienoyl-CoA + cholesterol => cholesterol-ester-13,16,19-doco + CoA | endoplasmic reticulum | 2.3.1.26 | SOAT1 | -
Steryl-Ester Acylhydrolase | cholesterol-ester-13,16,19-doco + H2O => 13,16,19-docosatrienoic acid + cholesterol + H+ | endoplasmic reticulum | 3.1.1.13 | LIPA or CEL | -
HMR_3671 | 10,13,16,19-docosatetraenoyl-CoA + cholesterol => cholesterol-ester-10,13,16,19-docosa + CoA | endoplasmic reticulum | 2.3.1.26 | SOAT1 | -
HMR_3672 | 12,15,18,21-tetracosatetraenoyl-CoA + cholesterol => cholesterol-ester-12,15,18,21-tetracosa + CoA | endoplasmic reticulum | 2.3.1.26 | SOAT1 | -
HMR_3673 | cholesterol + linoleoyl-CoA => cholesterol-ester-lin + CoA | endoplasmic reticulum | 2.3.1.26 | SOAT1 | 2760547, 7822296, 9242919
HMR_3732 | cholesterol-ester-lin + H2O => cholesterol + H+ + linoleate | endoplasmic reticulum | 3.1.1.13 | LIPA or CEL | 11230747, 8112342
HMR_3674 | cholesterol + gamma-linolenoyl-CoA => cholesterol-ester-gamma-lin + CoA | endoplasmic reticulum | 2.3.1.26 | SOAT1 | 2760547, 7822296, 9242919
HMR_3733 | cholesterol-ester-gamma-lin + H2O => cholesterol + gamma-linolenate + H+ | endoplasmic reticulum | 3.1.1.13 | LIPA or CEL | 11230747, 8112342
Acyl Coenzyme A:Cholesterol O-Acyltransferase | cholesterol + dihomo-gamma-linolenoyl-CoA => cholesterol-ester-dihomo-gamma + CoA | endoplasmic reticulum | 2.3.1.26 | SOAT1 | -
Steryl-Ester Acylhydrolase | cholesterol-ester-dihomo-gamma + H2O => cholesterol + dihomo-gamma-linolenate + H+ | endoplasmic reticulum | 3.1.1.13 | LIPA or CEL | -
HMR_3676 | arachidonyl-CoA + cholesterol => cholesterol-ester-arach + CoA | endoplasmic reticulum | 2.3.1.26 | SOAT1 | 2760547, 7822296, 9242919
HMR_3735 | cholesterol-ester-arach + H2O => arachidonate + cholesterol + H+ | endoplasmic reticulum | 3.1.1.13 | LIPA or CEL | 11230747, 8112342
Acyl Coenzyme A:Cholesterol O-Acyltransferase | (7Z,10Z,13Z,16Z)-docosatetraenoyl-CoA + cholesterol => cholesterol-ester-7,10,13,16-docosa + CoA | endoplasmic reticulum | 2.3.1.26 | SOAT1 | -
Steryl-Ester Acylhydrolase | cholesterol-ester-7,10,13,16-docosa + H2O => adrenic acid + cholesterol + H+ | endoplasmic reticulum | 3.1.1.13 | LIPA or CEL | -
Acyl Coenzyme A:Cholesterol O-Acyltransferase | (9Z,12Z,15Z,18Z)-tetracosatetraenoyl-CoA + cholesterol => cholesterol-ester-9,12,15,18-tetraco + CoA | endoplasmic reticulum | 2.3.1.26 | SOAT1 | -
Steryl-Ester Acylhydrolase | cholesterol-ester-9,12,15,18-tetraco + H2O => (9Z,12Z,15Z,18Z)-TTA + cholesterol + H+ | endoplasmic reticulum | 3.1.1.13 | LIPA or CEL | -
Acyl Coenzyme A:Cholesterol O-Acyltransferase | (6Z,9Z,12Z,15Z,18Z)-tetracosapentaenoyl-CoA + cholesterol => cholesterol-ester-6,9,12,15,18-tetraco + CoA | endoplasmic reticulum | 2.3.1.26 | SOAT1 | -
Steryl-Ester Acylhydrolase | cholesterol-ester-6,9,12,15,18-tetraco + H2O => (6Z,9Z,12Z,15Z,18Z)-TPA + cholesterol + H+ | endoplasmic reticulum | 3.1.1.13 | LIPA or CEL | -
Acyl Coenzyme A:Cholesterol O-Acyltransferase | (4Z,7Z,10Z,13Z,16Z)-docosapentaenoyl-CoA + cholesterol => cholesterol-ester-4,7,10,13,16-docosa + CoA | endoplasmic reticulum | 2.3.1.26 | SOAT1 | -
Steryl-Ester Acylhydrolase | cholesterol-ester-4,7,10,13,16-docosa + H2O => (4Z,7Z,10Z,13Z,16Z)-DPA + cholesterol + H+ | endoplasmic reticulum | 3.1.1.13 | LIPA or CEL | -
Acyl Coenzyme A:Cholesterol O-Acyltransferase | (11Z,14Z)-eicosadienoyl-CoA + cholesterol => cholesterol-ester-11,14-eicosa + CoA | endoplasmic reticulum | 2.3.1.26 | SOAT1 | -
Steryl-Ester Acylhydrolase | cholesterol-ester-11,14-eicosa + H2O => (11Z,14Z)-eicosadienoic acid + cholesterol + H+ | endoplasmic reticulum | 3.1.1.13 | LIPA or CEL | -
Acyl Coenzyme A:Cholesterol O-Acyltransferase | (13Z,16Z)-docosadienoyl-CoA + cholesterol => cholesterol-ester-13,16-docosa + CoA | endoplasmic reticulum | 2.3.1.26 | SOAT1 | -
Steryl-Ester Acylhydrolase | cholesterol-ester-13,16-docosa + H2O => (13Z,16Z)-docosadienoic acid + cholesterol + H+ | endoplasmic reticulum | 3.1.1.13 | LIPA or CEL | -
HMR_3683 | 10,13,16-docosatrienoyl-CoA + cholesterol => cholesterol-ester-10,13,16-docosa + CoA | endoplasmic reticulum | 2.3.1.26 | SOAT1 | -

Genes: LIPA, CEL, SOAT1